One subsystem of P1_F12 (Mvgnu/glyclact), a genome-scale metabolic model of an organism or community that the file does not name: 8 reactions and 6 genes.
The model file names no subsystems; reactions are grouped by the subsystem or pathway that their identifiers have in BiGG, VMH, KEGG or MetaCyc, so a group may be only a fragment of its pathway.

reaction | equation | compartment | EC | gene rule | PMID
3-ketoacyl-CoA thiolase | 3-Oxotetradecanoyl-CoA + CoA => Acetyl-CoA + Dodecanoyl-CoA (n-C12:0CoA) | cytosol | - | - | -
Acetyl-CoA C-acetyltransferase | 2 Acetyl-CoA <=> Acetoacetyl-CoA + CoA | cytosol | 2.3.1.9 | - | -
Acetyl-CoA carboxylase | Acetyl-CoA + ATP + Bicarbonate => ADP + H+ + Malonyl CoA + Phosphate | cytosol | 6.4.1.2 | BPNFEDHH_01489 or BPNFEDHH_01491 or (BPNFEDHH_01489 and BPNFEDHH_01491) or (BPNFEDHH_01491 and BPNFEDHH_01493) or (BPNFEDHH_01489 and BPNFEDHH_01491 and BPNFEDHH_01492 and BPNFEDHH_01493) or (BPNFEDHH_01475 and BPNFEDHH_01489 and BPNFEDHH_01491 and BPNFEDHH_01492 and BPNFEDHH_01493) | -
Malonyl-CoA-ACP transacylase | Acyl carrier protein + Malonyl CoA <=> CoA + Malonyl-[acyl-carrier protein] | cytosol | 2.3.1.-, 2.3.1.0, 2.3.1.39, 2.3.1.85, 2.3.1.86 | BPNFEDHH_00135 | -
Acyl-CoA dehydrogenase (octanoyl-CoA) | FAD + Octanoyl-CoA (n-C8:0CoA) <=> FADH2 + Trans-Oct-2-enoyl-CoA | cytosol | 1.3.3.6, 1.3.8.7, 1.3.8.8, 1.3.99.-, 1.3.99.3 | - | -
3-cis-2-trans-enoyl-CoA isomerase | Tetradecenoyl-CoA (n-C14:1CoA) <=> Trans-Tetradec-2-enoyl-CoA | cytosol | 5.3.3.8 | - | -
3-hydroxyacyl-CoA dehydratase (3-hydroxytetradecanoyl-CoA) | (S)-3-Hydroxytetradecanoyl-CoA <=> H2O + Trans-Tetradec-2-enoyl-CoA | cytosol | 4.2.1.17, 4.2.1.74 | - | -
3-hydroxyacyl-CoA dehydrogenase (3-oxotetradecanoyl-CoA) | 3-Oxotetradecanoyl-CoA + H+ + NADH <=> (S)-3-Hydroxytetradecanoyl-CoA + NAD+ | cytosol | 1.1.1.211, 1.1.1.35 | - | -

Subsystem: Membrane Lipid Metabolism